AGORA2 Escherichia coli P0305260 5: Transport, periplasmatic (part 2 of 6)
Organism: Escherichia coli P0305260 5
1147 reactions.

- L-alanyl-L-aspartate [periplasm] + ATP [cytosol] + Water [cytosol] -> ADP [cytosol] + L-alanyl-L-aspartate [cytosol] + proton [cytosol] + hydrogenphosphate [cytosol]. L-alanyl-L-aspartate transport via ABC system, periplasmatic, no gene assigned.
- L-alanyl-L-glutamine [extracellular space] <-> L-alanyl-L-glutamine [periplasm]. L-alanyl-L-glutamine diffusion extracellular to periplasm, no gene assigned.
- L-alanyl-L-glutamine [periplasm] + ATP [cytosol] + Water [cytosol] -> ADP [cytosol] + L-alanyl-L-glutamine [cytosol] + proton [cytosol] + hydrogenphosphate [cytosol]. L-alanyl-L-glutamine transport via ABC system, periplasmatic, no gene assigned.
- L-alanyl-L-glutamate [extracellular space] <-> L-alanyl-L-glutamate [periplasm]. L-alanyl-L-glutamate diffusion extracellular to periplasm, no gene assigned.
- L-alanyl-L-glutamate [periplasm] + ATP [cytosol] + Water [cytosol] -> ADP [cytosol] + L-alanyl-L-glutamate [cytosol] + proton [cytosol] + hydrogenphosphate [cytosol]. L-alanyl-L-glutamate transport via ABC system, periplasmatic, no gene assigned.
- L-alanylglycine [extracellular space] <-> L-alanylglycine [periplasm]. L-alanylglycine diffusion extracellular to periplasm, no gene assigned.
- L-alanylglycine [periplasm] + ATP [cytosol] + Water [cytosol] -> ADP [cytosol] + L-alanylglycine [cytosol] + proton [cytosol] + hydrogenphosphate [cytosol]. L-alanylglycine transport via ABC system, periplasmatic, no gene assigned.
- L-alanyl-L-histidine [extracellular space] <-> L-alanyl-L-histidine [periplasm]. L-alanyl-L-histidine diffusion extracellular to periplasm, no gene assigned.
- L-alanyl-L-histidine [periplasm] + ATP [cytosol] + Water [cytosol] -> ADP [cytosol] + L-alanyl-L-histidine [cytosol] + proton [cytosol] + hydrogenphosphate [cytosol]. L-alanyl-L-histidine transport via ABC system, periplasmatic, no gene assigned.
- L-alanyl-L-leucine [extracellular space] <-> L-alanyl-L-leucine [periplasm]. L-alanyl-L-leucine diffusion extracellular to periplasm, no gene assigned.
- L-alanyl-L-leucine [periplasm] + ATP [cytosol] + Water [cytosol] -> ADP [cytosol] + L-alanyl-L-leucine [cytosol] + proton [cytosol] + hydrogenphosphate [cytosol]. L-alanyl-L-leucine transport via ABC system, periplasmatic, no gene assigned.
- L-alanyl-L-threonine [extracellular space] <-> L-alanyl-L-threonine [periplasm]. L-alanyl-L-threonine diffusion extracellular to periplasm, no gene assigned.
- L-alanyl-L-threonine [periplasm] + ATP [cytosol] + Water [cytosol] -> ADP [cytosol] + L-alanyl-L-threonine [cytosol] + proton [cytosol] + hydrogenphosphate [cytosol]. L-alanyl-L-threonine transport via ABC system, periplasmatic, no gene assigned.
- D-alanine [extracellular space] <-> D-alanine [periplasm]. D-alanine diffusion extracellular to periplasm, no gene assigned.
- D-alanine [periplasm] + proton [periplasm] <-> D-alanine [cytosol] + proton [cytosol]. D-Alanine Transport via Proton Symport, periplasmatic, no gene assigned.
- L-alanine [extracellular space] <-> L-alanine [periplasm]. L-alanine diffusion extracellular to periplasm, no gene assigned.
- L-alanine [periplasm] <-> L-alanine [cytosol]. Transport of Alanine via Pat4, periplasmatic, no gene assigned.
- L-alanine [periplasm] + proton [periplasm] -> L-alanine [cytosol] + proton [cytosol]. L-alanine transport in via proton symport, periplasmatic, no gene assigned.
- Allantoin [extracellular space] <-> Allantoin [periplasm]. Allantoin diffusion extracellular to periplasm, no gene assigned.
- Allantoin [periplasm] + proton [periplasm] <-> Allantoin [cytosol] + proton [cytosol]. Allatoin transport in via proton symport, periplasmatic, no gene assigned.
- 4-Hydroxyalprazolam Glucuronide [extracellular space] <-> 4-Hydroxyalprazolam Glucuronide [periplasm]. 4-Hydroxyalprazolam Glucuronide diffusion extracellular to periplasm, no gene assigned.
- 4-Hydroxyalprazolam Glucuronide [periplasm] + proton [periplasm] -> 4-Hydroxyalprazolam Glucuronide [cytosol] + proton [cytosol]. Glucuronate transport in via proton symport 4-Hydroxyalprazolam Glucuronide, periplasmatic, no gene assigned.
- 4-Hydroxyalprazolam [cytosol] -> 4-Hydroxyalprazolam [periplasm]. beta-glucuronidase reaction product export 4-Hydroxyalprazolam, periplasmatic, no gene assigned.
- 4-Hydroxyalprazolam [extracellular space] <-> 4-Hydroxyalprazolam [periplasm]. 4-Hydroxyalprazolam diffusion extracellular to periplasm, no gene assigned.
- Alpha-Hydroxyalprazolam Glucuronide [extracellular space] <-> Alpha-Hydroxyalprazolam Glucuronide [periplasm]. Alpha-Hydroxyalprazolam Glucuronide diffusion extracellular to periplasm, no gene assigned.
- Alpha-Hydroxyalprazolam Glucuronide [periplasm] + proton [periplasm] -> Alpha-Hydroxyalprazolam Glucuronide [cytosol] + proton [cytosol]. Glucuronate transport in via proton symport Alpha-Hydroxyalprazolam Glucuronide, periplasmatic, no gene assigned.
- Alpha-Hydroxyalprazolam [cytosol] -> Alpha-Hydroxyalprazolam [periplasm]. beta-glucuronidase reaction product export Alpha-Hydroxyalprazolam, periplasmatic, no gene assigned.
- Alpha-Hydroxyalprazolam [extracellular space] <-> Alpha-Hydroxyalprazolam [periplasm]. Alpha-Hydroxyalprazolam diffusion extracellular to periplasm, no gene assigned.
- Desmethylalfentanil Glucuronide (AM14 Glucuronide) [extracellular space] <-> Desmethylalfentanil Glucuronide (AM14 Glucuronide) [periplasm]. Desmethylalfentanil Glucuronide (AM14 Glucuronide) diffusion extracellular to periplasm, no gene assigned.
- Desmethylalfentanil Glucuronide (AM14 Glucuronide) [periplasm] + proton [periplasm] -> Desmethylalfentanil Glucuronide (AM14 Glucuronide) [cytosol] + proton [cytosol]. Glucuronate transport in via proton symport Desmethylalfentanil Glucuronide (AM14 Glucuronide), periplasmatic, no gene assigned.
- Desmethylalfentanil (AM14) [cytosol] -> Desmethylalfentanil (AM14) [periplasm]. beta-glucuronidase reaction product export Desmethylalfentanil (AM14), periplasmatic, no gene assigned.
- Desmethylalfentanil (AM14) [extracellular space] <-> Desmethylalfentanil (AM14) [periplasm]. Desmethylalfentanil (AM14) diffusion extracellular to periplasm, no gene assigned.
- AM1c (cyclosporine) [cytosol] -> AM1c (cyclosporine) [periplasm]. beta-glucuronidase reaction product export AM1c (cyclosporine), periplasmatic, no gene assigned.
- AM1c (cyclosporine) [extracellular space] <-> AM1c (cyclosporine) [periplasm]. AM1c (cyclosporine) diffusion extracellular to periplasm, no gene assigned.
- AM1c-glucuronide (cyclosporine) [extracellular space] <-> AM1c-glucuronide (cyclosporine) [periplasm]. AM1c-glucuronide (cyclosporine) diffusion extracellular to periplasm, no gene assigned.
- AM1c-glucuronide (cyclosporine) [periplasm] + proton [periplasm] -> AM1c-glucuronide (cyclosporine) [cytosol] + proton [cytosol]. Glucuronate transport in via proton symport AM1c-glucuronide (cyclosporine), periplasmatic, no gene assigned.
- N-(4-Hydroxyphenyl)Propanamide Glucuronide (AM5 Glucuronide) [extracellular space] <-> N-(4-Hydroxyphenyl)Propanamide Glucuronide (AM5 Glucuronide) [periplasm]. N-(4-Hydroxyphenyl)Propanamide Glucuronide (AM5 Glucuronide) diffusion extracellular to periplasm, no gene assigned.
- N-(4-Hydroxyphenyl)Propanamide Glucuronide (AM5 Glucuronide) [periplasm] + proton [periplasm] -> N-(4-Hydroxyphenyl)Propanamide Glucuronide (AM5 Glucuronide) [cytosol] + proton [cytosol]. Glucuronate transport in via proton symport N-(4-Hydroxyphenyl)Propanamide Glucuronide (AM5 Glucuronide), periplasmatic, no gene assigned.
- N-(4-Hydroxyphenyl)Propanamide (AM5) [cytosol] -> N-(4-Hydroxyphenyl)Propanamide (AM5) [periplasm]. beta-glucuronidase reaction product export N-(4-Hydroxyphenyl)Propanamide (AM5), periplasmatic, no gene assigned.
- N-(4-Hydroxyphenyl)Propanamide (AM5) [extracellular space] <-> N-(4-Hydroxyphenyl)Propanamide (AM5) [periplasm]. N-(4-Hydroxyphenyl)Propanamide (AM5) diffusion extracellular to periplasm, no gene assigned.
- Desmethylnoralfentanil Glucuronide (AM6 Glucuronide) [extracellular space] <-> Desmethylnoralfentanil Glucuronide (AM6 Glucuronide) [periplasm]. Desmethylnoralfentanil Glucuronide (AM6 Glucuronide) diffusion extracellular to periplasm, no gene assigned.
- Desmethylnoralfentanil Glucuronide (AM6 Glucuronide) [periplasm] + proton [periplasm] -> Desmethylnoralfentanil Glucuronide (AM6 Glucuronide) [cytosol] + proton [cytosol]. Glucuronate transport in via proton symport Desmethylnoralfentanil Glucuronide (AM6 Glucuronide), periplasmatic, no gene assigned.
- Desmethylnoralfentanil (AM6) [cytosol] -> Desmethylnoralfentanil (AM6) [periplasm]. beta-glucuronidase reaction product export Desmethylnoralfentanil (AM6), periplasmatic, no gene assigned.
- Desmethylnoralfentanil (AM6) [extracellular space] <-> Desmethylnoralfentanil (AM6) [periplasm]. Desmethylnoralfentanil (AM6) diffusion extracellular to periplasm, no gene assigned.
- Carboxylamiodarone Glucuronide (M19) [extracellular space] <-> Carboxylamiodarone Glucuronide (M19) [periplasm]. Carboxylamiodarone Glucuronide (M19) diffusion extracellular to periplasm, no gene assigned.
- Carboxylamiodarone Glucuronide (M19) [periplasm] + proton [periplasm] -> Carboxylamiodarone Glucuronide (M19) [cytosol] + proton [cytosol]. Glucuronate transport in via proton symport Carboxylamiodarone Glucuronide (M19), periplasmatic, no gene assigned.
- Carboxylamiodarone (M12) [cytosol] -> Carboxylamiodarone (M12) [periplasm]. beta-glucuronidase reaction product export Carboxylamiodarone (M12), periplasmatic, no gene assigned.
- Carboxylamiodarone (M12) [extracellular space] <-> Carboxylamiodarone (M12) [periplasm]. Carboxylamiodarone (M12) diffusion extracellular to periplasm, no gene assigned.
- Amiodarone Glucuronide (M16) [extracellular space] <-> Amiodarone Glucuronide (M16) [periplasm]. Amiodarone Glucuronide (M16) diffusion extracellular to periplasm, no gene assigned.
- Amiodarone Glucuronide (M16) [periplasm] + proton [periplasm] -> Amiodarone Glucuronide (M16) [cytosol] + proton [cytosol]. Glucuronate transport in via proton symport Amiodarone Glucuronide (M16), periplasmatic, no gene assigned.
- Amiodarone [cytosol] -> Amiodarone [periplasm]. beta-glucuronidase reaction product export Amiodarone, periplasmatic, no gene assigned.
- Amiodarone [extracellular space] <-> Amiodarone [periplasm]. Amiodarone diffusion extracellular to periplasm, no gene assigned.
- Amantadine M6 Glucuronide [extracellular space] <-> Amantadine M6 Glucuronide [periplasm]. Amantadine M6 Glucuronide diffusion extracellular to periplasm, no gene assigned.
- Amantadine M6 Glucuronide [periplasm] + proton [periplasm] -> Amantadine M6 Glucuronide [cytosol] + proton [cytosol]. Glucuronate transport in via proton symport Amantadine M6 Glucuronide, periplasmatic, no gene assigned.
- Oxidation Product Of M3 M6 [cytosol] -> Oxidation Product Of M3 M6 [periplasm]. beta-glucuronidase reaction product export Oxidation Product Of M3 M6, periplasmatic, no gene assigned.
- Oxidation Product Of M3 M6 [extracellular space] <-> Oxidation Product Of M3 M6 [periplasm]. Oxidation Product Of M3 M6 diffusion extracellular to periplasm, no gene assigned.
- 4-Aminobenzoylglycine Glucuronide [extracellular space] <-> 4-Aminobenzoylglycine Glucuronide [periplasm]. 4-Aminobenzoylglycine Glucuronide diffusion extracellular to periplasm, no gene assigned.
- 4-Aminobenzoylglycine Glucuronide [periplasm] + proton [periplasm] -> 4-Aminobenzoylglycine Glucuronide [cytosol] + proton [cytosol]. Glucuronate transport in via proton symport 4-Aminobenzoylglycine Glucuronide, periplasmatic, no gene assigned.
- 4-Aminobenzoylglycine [cytosol] -> 4-Aminobenzoylglycine [periplasm]. beta-glucuronidase reaction product export 4-Aminobenzoylglycine, periplasmatic, no gene assigned.
- 4-Aminobenzoylglycine [extracellular space] <-> 4-Aminobenzoylglycine [periplasm]. 4-Aminobenzoylglycine diffusion extracellular to periplasm, no gene assigned.
- 7-Amino Nitrozepam [extracellular space] <-> 7-Amino Nitrozepam [periplasm]. 7-Amino Nitrozepam diffusion extracellular to periplasm, no gene assigned.
- L-arabinose [extracellular space] <-> L-arabinose [periplasm]. L-arabinose diffusion extracellular to periplasm, no gene assigned.
- L-arabinose [periplasm] + ATP [cytosol] + Water [cytosol] -> ADP [cytosol] + L-arabinose [cytosol] + proton [cytosol] + hydrogenphosphate [cytosol]. L-arabinose transport via ABC system, periplasmatic (EC 3.6.3.17), no gene assigned.
- Arbutin [extracellular space] <-> Arbutin [periplasm]. Arbutin diffusion extracellular to periplasm, no gene assigned.
- Arbutin [periplasm] + Phosphoenolpyruvate [cytosol] -> Arbutin 6-phosphate [cytosol] + Pyruvate [cytosol]. arbutin transport via PEP:Pyr PTS, periplasmatic, no gene assigned.
- L-arginine [extracellular space] <-> L-arginine [periplasm]. L-arginine diffusion extracellular to periplasm, no gene assigned.
- L-arginine [periplasm] + Ornithine [cytosol] <-> L-arginine [cytosol] + Ornithine [periplasm]. Y+Lat2 Utilized Transport, periplasmatic, no gene assigned.
- ATP [cytosol] + Water [cytosol] + Ornithine [periplasm] -> ADP [cytosol] + proton [cytosol] + Ornithine [cytosol] + hydrogenphosphate [cytosol]. ornithine transport via ABC system, periplasmatic (EC 3.6.3.21), no gene assigned.
- Ornithine [cytosol] + Putrescine [periplasm] <-> Ornithine [periplasm] + Putrescine [cytosol]. putrescine/ornithine antiporter, periplasmatic, no gene assigned.
- Ornithine [extracellular space] <-> Ornithine [periplasm]. Ornithine diffusion extracellular to periplasm, no gene assigned.
- Putrescine [cytosol] -> Putrescine [periplasm]. putrescine excretion (cytosol to extracellular), periplasmatic, no gene assigned.
- ATP [cytosol] + Water [cytosol] + Putrescine [periplasm] -> ADP [cytosol] + proton [cytosol] + hydrogenphosphate [cytosol] + Putrescine [cytosol]. Putrescine-ABC transport, periplasmatic (EC 3.6.3.31), no gene assigned.
- proton [periplasm] + Putrescine [periplasm] -> proton [cytosol] + Putrescine [cytosol]. putrescine transport in via proton symport, periplasmatic, no gene assigned.
- Putrescine [extracellular space] <-> Putrescine [periplasm]. Putrescine diffusion extracellular to periplasm, no gene assigned.
- L-asparagine [extracellular space] <-> L-asparagine [periplasm]. L-asparagine diffusion extracellular to periplasm, no gene assigned.
- L-asparagine [periplasm] + proton [periplasm] <-> L-asparagine [cytosol] + proton [cytosol]. L-asparagine reversible transport via proton symport, periplasmatic, no gene assigned.
- arsenite [extracellular space] <-> arsenite [periplasm]. arsenite diffusion extracellular to periplasm, no gene assigned.
- arsenite [periplasm] <-> arsenite [cytosol]. arsenite transport via diffusion, periplasmatic, no gene assigned.
- arsenate [extracellular space] <-> arsenate [periplasm]. arsenate diffusion extracellular to periplasm, no gene assigned.
- arsenate [periplasm] <-> arsenate [cytosol]. Arsenate transport via permease, periplasmatic, no gene assigned.
- L-aspartate [extracellular space] <-> L-aspartate [periplasm]. L-aspartate diffusion extracellular to periplasm, no gene assigned.
- L-aspartate [periplasm] + ATP [cytosol] + Water [cytosol] -> ADP [cytosol] + L-aspartate [cytosol] + proton [cytosol] + hydrogenphosphate [cytosol]. L-aspartate transport via ABC system, periplasmatic (EC 3.6.3.21), no gene assigned.
- L-aspartate [periplasm] + 2 proton [periplasm] -> L-aspartate [cytosol] + 2 proton [cytosol]. Aspartate transport via proton symport (2 H) irreversible, periplasmatic, no gene assigned.
- L-aspartate [periplasm] + 3 proton [periplasm] -> L-aspartate [cytosol] + 3 proton [cytosol]. L-asparate transport via proton symport (3 H), periplasmatic, no gene assigned.
- atorvastatin-acid [cytosol] -> atorvastatin-acid [periplasm]. beta-glucuronidase reaction product export atorvastatin-acid, periplasmatic, no gene assigned.
- atorvastatin-acid [extracellular space] <-> atorvastatin-acid [periplasm]. atorvastatin-acid diffusion extracellular to periplasm, no gene assigned.
- atorvastatin-acyl-glucuronide / G2 [extracellular space] <-> atorvastatin-acyl-glucuronide / G2 [periplasm]. atorvastatin-acyl-glucuronide / G2 diffusion extracellular to periplasm, no gene assigned.
- atorvastatin-acyl-glucuronide / G2 [periplasm] + proton [periplasm] -> atorvastatin-acyl-glucuronide / G2 [cytosol] + proton [cytosol]. Glucuronate transport in via proton symport atorvastatin-acyl-glucuronide / G2, periplasmatic, no gene assigned.
- atorvastatin-ether-glucuronide -G1 [extracellular space] <-> atorvastatin-ether-glucuronide -G1 [periplasm]. atorvastatin-ether-glucuronide -G1 diffusion extracellular to periplasm, no gene assigned.
- atorvastatin-ether-glucuronide -G1 [periplasm] + proton [periplasm] -> atorvastatin-ether-glucuronide -G1 [cytosol] + proton [cytosol]. Glucuronate transport in via proton symport atorvastatin-ether-glucuronide -G1, periplasmatic, no gene assigned.
- atorvastatin-lactone-ether-glucuronide / G3 [extracellular space] <-> atorvastatin-lactone-ether-glucuronide / G3 [periplasm]. atorvastatin-lactone-ether-glucuronide / G3 diffusion extracellular to periplasm, no gene assigned.
- atorvastatin-lactone-ether-glucuronide / G3 [periplasm] + proton [periplasm] -> atorvastatin-lactone-ether-glucuronide / G3 [cytosol] + proton [cytosol]. Glucuronate transport in via proton symport atorvastatin-lactone-ether-glucuronide / G3, periplasmatic, no gene assigned.
- atorvastatin-lactone [cytosol] -> atorvastatin-lactone [periplasm]. beta-glucuronidase reaction product export atorvastatin-lactone, periplasmatic, no gene assigned.
- atorvastatin-lactone [extracellular space] <-> atorvastatin-lactone [periplasm]. atorvastatin-lactone diffusion extracellular to periplasm, no gene assigned.
- Bis-(P-Hydroxy-Phenyl)-Pyridyl-2-Methane Glucuronide [extracellular space] <-> Bis-(P-Hydroxy-Phenyl)-Pyridyl-2-Methane Glucuronide [periplasm]. Bis-(P-Hydroxy-Phenyl)-Pyridyl-2-Methane Glucuronide diffusion extracellular to periplasm, no gene assigned.
- Bis-(P-Hydroxy-Phenyl)-Pyridyl-2-Methane Glucuronide [periplasm] + proton [periplasm] -> Bis-(P-Hydroxy-Phenyl)-Pyridyl-2-Methane Glucuronide [cytosol] + proton [cytosol]. Glucuronate transport in via proton symport Bis-(P-Hydroxy-Phenyl)-Pyridyl-2-Methane Glucuronide, periplasmatic, no gene assigned.
- (Bis-(P-Hydroxyphenyl)-Pyridyl-2-Methane [cytosol] -> (Bis-(P-Hydroxyphenyl)-Pyridyl-2-Methane [periplasm]. beta-glucuronidase reaction product export (Bis-(P-Hydroxyphenyl)-Pyridyl-2-Methane, periplasmatic, no gene assigned.
- (Bis-(P-Hydroxyphenyl)-Pyridyl-2-Methane [extracellular space] <-> (Bis-(P-Hydroxyphenyl)-Pyridyl-2-Methane [periplasm]. (Bis-(P-Hydroxyphenyl)-Pyridyl-2-Methane diffusion extracellular to periplasm, no gene assigned.
- BILR 355 [cytosol] -> BILR 355 [periplasm]. beta-glucuronidase reaction product export BILR 355, periplasmatic, no gene assigned.
- BILR 355 [extracellular space] <-> BILR 355 [periplasm]. BILR 355 diffusion extracellular to periplasm, no gene assigned.
- BILR M10 [extracellular space] <-> BILR M10 [periplasm]. BILR M10 diffusion extracellular to periplasm, no gene assigned.
- BILR M10 [periplasm] + proton [periplasm] -> BILR M10 [cytosol] + proton [cytosol]. Glucuronate transport in via proton symport BILR M10, periplasmatic, no gene assigned.
- BILR M12 [extracellular space] <-> BILR M12 [periplasm]. BILR M12 diffusion extracellular to periplasm, no gene assigned.
- BILR M12 [periplasm] + proton [periplasm] -> BILR M12 [cytosol] + proton [cytosol]. Glucuronate transport in via proton symport BILR M12, periplasmatic, no gene assigned.
- BILR M14 [cytosol] -> BILR M14 [periplasm]. beta-glucuronidase reaction product export BILR M14, periplasmatic, no gene assigned.
- BILR M14 [extracellular space] <-> BILR M14 [periplasm]. BILR M14 diffusion extracellular to periplasm, no gene assigned.
- BILR M15 [extracellular space] <-> BILR M15 [periplasm]. BILR M15 diffusion extracellular to periplasm, no gene assigned.
- BILR M15 [periplasm] + proton [periplasm] -> BILR M15 [cytosol] + proton [cytosol]. Glucuronate transport in via proton symport BILR M15, periplasmatic, no gene assigned.
- BILR M16 [extracellular space] <-> BILR M16 [periplasm]. BILR M16 diffusion extracellular to periplasm, no gene assigned.
- BILR M16 [periplasm] + proton [periplasm] -> BILR M16 [cytosol] + proton [cytosol]. Glucuronate transport in via proton symport BILR M16, periplasmatic, no gene assigned.
- BILR M7 [cytosol] -> BILR M7 [periplasm]. beta-glucuronidase reaction product export BILR M7, periplasmatic, no gene assigned.
- BILR M7 [extracellular space] <-> BILR M7 [periplasm]. BILR M7 diffusion extracellular to periplasm, no gene assigned.
- Bosentan Glucuronide [extracellular space] <-> Bosentan Glucuronide [periplasm]. Bosentan Glucuronide diffusion extracellular to periplasm, no gene assigned.
- Bosentan Glucuronide [periplasm] + proton [periplasm] -> Bosentan Glucuronide [cytosol] + proton [cytosol]. Glucuronate transport in via proton symport Bosentan Glucuronide, periplasmatic, no gene assigned.
- Bosentan [cytosol] -> Bosentan [periplasm]. beta-glucuronidase reaction product export Bosentan, periplasmatic, no gene assigned.
- Bosentan [extracellular space] <-> Bosentan [periplasm]. Bosentan diffusion extracellular to periplasm, no gene assigned.
- Biotin [extracellular space] <-> Biotin [periplasm]. Biotin diffusion extracellular to periplasm, no gene assigned.
- Biotin [periplasm] <-> Biotin [cytosol]. Biotin uptake via permease (reversible), periplasmatic, no gene assigned.
- butanesulfonate [extracellular space] <-> butanesulfonate [periplasm]. butanesulfonate diffusion extracellular to periplasm, no gene assigned.
- ATP [cytosol] + butanesulfonate [periplasm] + Water [cytosol] -> ADP [cytosol] + butanesulfonate [cytosol] + proton [cytosol] + hydrogenphosphate [cytosol]. butanesulfonate transport via ABC system, periplasmatic, no gene assigned.
- Butyrate [extracellular space] <-> Butyrate [periplasm]. butyrate diffusion extracellular to periplasm, no gene assigned.
- Butyrate [periplasm] + proton [periplasm] <-> Butyrate [cytosol] + proton [cytosol]. Butyrate Transport via Proton Symport, Reversible, periplasmatic, no gene assigned.
- Benzamide [periplasm] + proton [periplasm] <-> Benzamide [cytosol] + proton [cytosol]. Benzamide transport via proton symport, periplasm, no gene assigned.
- Benzoic Acid Glucuronide [extracellular space] <-> Benzoic Acid Glucuronide [periplasm]. Benzoic Acid Glucuronide diffusion extracellular to periplasm, no gene assigned.
- Benzoic Acid Glucuronide [periplasm] + proton [periplasm] -> Benzoic Acid Glucuronide [cytosol] + proton [cytosol]. Glucuronate transport in via proton symport Benzoic Acid Glucuronide, periplasmatic, no gene assigned.
- benzoate [cytosol] -> benzoate [periplasm]. beta-glucuronidase reaction product export Benzoate, periplasmatic, no gene assigned.
- benzoate [extracellular space] <-> benzoate [periplasm]. benzoate diffusion extracellular to periplasm, no gene assigned.
- chenodeoxycholate [extracellular space] <-> chenodeoxycholate [periplasm]. chenodeoxycholate diffusion extracellular to periplasm, no gene assigned.
- chenodeoxycholate [periplasm] + proton [periplasm] <-> chenodeoxycholate [cytosol] + proton [cytosol]. Bile acid transport, chenodeoxycholate, periplasmatic, no gene assigned.
- calcium(2+) [extracellular space] <-> calcium(2+) [periplasm]. calcium(2+) diffusion extracellular to periplasm (EC 3.6.3.8), no gene assigned.
- calcium(2+) [periplasm] + proton [cytosol] -> calcium(2+) [cytosol] + proton [periplasm]. Calcium transport via proton antiport, irreversible, periplasmatic, no gene assigned.
- S-carboxy ibuprofen glucuronide [extracellular space] <-> S-carboxy ibuprofen glucuronide [periplasm]. S-carboxy ibuprofen glucuronide diffusion extracellular to periplasm, no gene assigned.
- S-carboxy ibuprofen glucuronide [periplasm] + proton [periplasm] -> S-carboxy ibuprofen glucuronide [cytosol] + proton [cytosol]. Glucuronate transport in via proton symport (in),S-carboxy ibuprofen glucuronide, periplasmatic, no gene assigned.
- S-carboxy ibuprofen [cytosol] -> S-carboxy ibuprofen [periplasm]. beta-glucuronidase reaction product export,S-carboxy ibuprofen, periplasmatic, no gene assigned.
- S-carboxy ibuprofen [extracellular space] <-> S-carboxy ibuprofen [periplasm]. S-carboxy ibuprofen diffusion extracellular to periplasm, no gene assigned.
- Cob(I)alamin [extracellular space] <-> Cob(I)alamin [periplasm]. Cob(I)alamin diffusion extracellular to periplasm, no gene assigned.
- ATP [cytosol] + Cob(I)alamin [periplasm] + Water [cytosol] -> ADP [cytosol] + Cob(I)alamin [cytosol] + proton [cytosol] + hydrogenphosphate [cytosol]. Cob(1)alamin transport via ABC system, periplasmatic (EC 3.6.3.33), no gene assigned.
- Cob(I)alamin [cytosol] -> Cob(I)alamin [periplasm]. Cobalamin secretion, periplasmatic, no gene assigned.
- Cob(II)alamin [extracellular space] <-> Cob(II)alamin [periplasm]. Cob(II)alamin diffusion extracellular to periplasm, no gene assigned.
- ATP [cytosol] + Cob(II)alamin [periplasm] + Water [cytosol] -> ADP [cytosol] + Cob(II)alamin [cytosol] + proton [cytosol] + hydrogenphosphate [cytosol]. Cob(II)alamin transport via ABC system, periplasmatic, no gene assigned.
- Carbamazepine Glucuronide [extracellular space] <-> Carbamazepine Glucuronide [periplasm]. Carbamazepine Glucuronide diffusion extracellular to periplasm, no gene assigned.
- Carbamazepine Glucuronide [periplasm] + proton [periplasm] -> Carbamazepine Glucuronide [cytosol] + proton [cytosol]. Glucuronate transport in via proton symport Carbamazepine Glucuronide, periplasmatic, no gene assigned.
- Carbamazepine [cytosol] -> Carbamazepine [periplasm]. beta-glucuronidase reaction product export Carbamazepine, periplasmatic, no gene assigned.
- Carbamazepine [extracellular space] <-> Carbamazepine [periplasm]. Carbamazepine diffusion extracellular to periplasm, no gene assigned.
- ATP [cytosol] + Cadmium [cytosol] + Water [cytosol] -> ADP [cytosol] + Cadmium [periplasm] + proton [cytosol] + hydrogenphosphate [cytosol]. cadmium transport out via ABC system, periplasmatic, no gene assigned.
- Cadmium [extracellular space] <-> Cadmium [periplasm]. Cadmium diffusion extracellular to periplasm, no gene assigned.
- CD6168 Glucuronide [extracellular space] <-> CD6168 Glucuronide [periplasm]. CD6168 Glucuronide diffusion extracellular to periplasm, no gene assigned.
- CD6168 Glucuronide [periplasm] + proton [periplasm] -> CD6168 Glucuronide [cytosol] + proton [cytosol]. Glucuronate transport in via proton symport CD6168 Glucuronide, periplasmatic, no gene assigned.
- CD6168 [cytosol] -> CD6168 [periplasm]. beta-glucuronidase reaction product export CD6168, periplasmatic, no gene assigned.
- CD6168 [extracellular space] <-> CD6168 [periplasm]. CD6168 diffusion extracellular to periplasm, no gene assigned.
- L-cysteinylglycine [extracellular space] <-> L-cysteinylglycine [periplasm]. L-cysteinylglycine diffusion extracellular to periplasm, no gene assigned.
- ATP [cytosol] + L-cysteinylglycine [periplasm] + Water [cytosol] -> ADP [cytosol] + L-cysteinylglycine [cytosol] + proton [cytosol] + hydrogenphosphate [cytosol]. L-cysteinylglycine transport via ABC system, periplasmatic, no gene assigned.
- Chloramphenicol 3-Glucuronide [extracellular space] <-> Chloramphenicol 3-Glucuronide [periplasm]. Chloramphenicol 3-Glucuronide diffusion extracellular to periplasm, no gene assigned.
- Chloramphenicol 3-Glucuronide [periplasm] + proton [periplasm] -> Chloramphenicol 3-Glucuronide [cytosol] + proton [cytosol]. Glucuronate transport in via proton symport Chloramphenicol 3-Glucuronide, periplasmatic, no gene assigned.
- Chloramphenicol [cytosol] -> Chloramphenicol [periplasm]. beta-glucuronidase reaction product export Chloramphenicol, periplasmatic, no gene assigned.
- Chloramphenicol [extracellular space] <-> Chloramphenicol [periplasm]. Chloramphenicol diffusion extracellular to periplasm, no gene assigned.
- Cholate [extracellular space] <-> Cholate [periplasm]. Cholate diffusion extracellular to periplasm, no gene assigned.
- Cholate [periplasm] + proton [periplasm] <-> Cholate [cytosol] + proton [cytosol]. Bile acid transport, cholate, periplasmatic, no gene assigned.
- Choline [extracellular space] <-> Choline [periplasm]. Choline diffusion extracellular to periplasm, no gene assigned.
- Choline [periplasm] + proton [periplasm] <-> Choline [cytosol] + proton [cytosol]. choline transport via proton symport, reversible, periplasmatic, no gene assigned.
- Citrate [extracellular space] <-> Citrate [periplasm]. Citrate diffusion extracellular to periplasm, no gene assigned.
- Citrate [periplasm] + Succinate [cytosol] <-> Citrate [cytosol] + Succinate [periplasm]. Citrate transport via succinate antiport, periplasmatic, no gene assigned.
- 2 proton [periplasm] + Succinate [periplasm] -> 2 proton [cytosol] + Succinate [cytosol]. succinate transport via proton symport (2 H), periplasmatic, no gene assigned.
- Succinate [cytosol] <-> Succinate [periplasm]. Succinate transport via diffusion, periplasmatic, no gene assigned.
- 3 proton [periplasm] + Succinate [periplasm] -> 3 proton [cytosol] + Succinate [cytosol]. Succintate transport via proton symport (3 H), periplasmatic, no gene assigned.
- Succinate [extracellular space] <-> Succinate [periplasm]. Succinate diffusion extracellular to periplasm, no gene assigned.
- Carboxycelecoxib Glucuronide [extracellular space] <-> Carboxycelecoxib Glucuronide [periplasm]. Carboxycelecoxib Glucuronide diffusion extracellular to periplasm, no gene assigned.
- Carboxycelecoxib Glucuronide [periplasm] + proton [periplasm] -> Carboxycelecoxib Glucuronide [cytosol] + proton [cytosol]. Glucuronate transport in via proton symport Carboxycelecoxib Glucuronide, periplasmatic, no gene assigned.
- Carboxycelecoxib [cytosol] -> Carboxycelecoxib [periplasm]. beta-glucuronidase reaction product export Carboxycelecoxib, periplasmatic, no gene assigned.
- Carboxycelecoxib [extracellular space] <-> Carboxycelecoxib [periplasm]. Carboxycelecoxib diffusion extracellular to periplasm, no gene assigned.
- Celecoxib Glucuronide [extracellular space] <-> Celecoxib Glucuronide [periplasm]. Celecoxib Glucuronide diffusion extracellular to periplasm, no gene assigned.
- Celecoxib Glucuronide [periplasm] + proton [periplasm] -> Celecoxib Glucuronide [cytosol] + proton [cytosol]. Glucuronate transport in via proton symport Celecoxib Glucuronide, periplasmatic, no gene assigned.
- Celecoxib [cytosol] -> Celecoxib [periplasm]. beta-glucuronidase reaction product export Celecoxib, periplasmatic, no gene assigned.
- Celecoxib [extracellular space] <-> Celecoxib [periplasm]. Celecoxib diffusion extracellular to periplasm, no gene assigned.
- Clopidogrel Carboxylic Acid [cytosol] -> Clopidogrel Carboxylic Acid [periplasm]. beta-glucuronidase reaction product export Clopidogrel Carboxylic Acid, periplasmatic, no gene assigned.
- Clopidogrel Carboxylic Acid [extracellular space] <-> Clopidogrel Carboxylic Acid [periplasm]. Clopidogrel Carboxylic Acid diffusion extracellular to periplasm, no gene assigned.
- Clopidogrel Acyl-Beta-D-Glucuronide [extracellular space] <-> Clopidogrel Acyl-Beta-D-Glucuronide [periplasm]. Clopidogrel Acyl-Beta-D-Glucuronide diffusion extracellular to periplasm, no gene assigned.
- Clopidogrel Acyl-Beta-D-Glucuronide [periplasm] + proton [periplasm] -> Clopidogrel Acyl-Beta-D-Glucuronide [cytosol] + proton [cytosol]. Glucuronate transport in via proton symport Clopidogrel Acyl-Beta-D-Glucuronide, periplasmatic, no gene assigned.
- Chloride [extracellular space] <-> Chloride [periplasm]. Chloride diffusion extracellular to periplasm, no gene assigned.
- Chloride [periplasm] <-> Chloride [cytosol]. Major Facilitator(MFS) TCDB:2.A.1.14.6, periplasmatic, no gene assigned.
- Carbon dioxide [extracellular space] <-> Carbon dioxide [periplasm]. carbon dioxide diffusion extracellular to periplasm, no gene assigned.
- Carbon dioxide [periplasm] <-> Carbon dioxide [cytosol]. CO2 Transporter via Diffusion, periplasmatic, no gene assigned.
- Co2+ [extracellular space] <-> Co2+ [periplasm]. Co2+ diffusion extracellular to periplasm, no gene assigned.
- Co2+ [cytosol] <-> Co2+ [periplasm]. cobalt transport in/out via permease (no H+), periplasmatic, no gene assigned.
- L-Carnitine [extracellular space] <-> L-Carnitine [periplasm]. L-Carnitine diffusion extracellular to periplasm, no gene assigned.
- L-Carnitine [periplasm] + gamma-butyrobetaine [cytosol] <-> L-Carnitine [cytosol] + gamma-butyrobetaine [periplasm]. Carnitine/butyrobetaine antiporter, periplasmatic, no gene assigned.
- gamma-butyrobetaine [extracellular space] <-> gamma-butyrobetaine [periplasm]. gamma-butyrobetaine diffusion extracellular to periplasm, no gene assigned.
- cerivastatin-M1 [cytosol] -> cerivastatin-M1 [periplasm]. beta-glucuronidase reaction product export cerivastatin-M1, periplasmatic, no gene assigned.
- cerivastatin-M1 [extracellular space] <-> cerivastatin-M1 [periplasm]. cerivastatin-M1 diffusion extracellular to periplasm, no gene assigned.
- cerivastatin-M23 [cytosol] -> cerivastatin-M23 [periplasm]. beta-glucuronidase reaction product export cerivastatin-M23, periplasmatic, no gene assigned.
- cerivastatin-M23 [extracellular space] <-> cerivastatin-M23 [periplasm]. cerivastatin-M23 diffusion extracellular to periplasm, no gene assigned.
- cytosine [extracellular space] <-> cytosine [periplasm]. cytosine diffusion extracellular to periplasm, no gene assigned.
- cytosine [periplasm] + proton [periplasm] -> cytosine [cytosol] + proton [cytosol]. cytosine transport in via proton symport, periplasmatic, no gene assigned.
- crotonobetaine [extracellular space] <-> crotonobetaine [periplasm]. crotonobetaine diffusion extracellular to periplasm, no gene assigned.
- crotonobetaine [cytosol] -> crotonobetaine [periplasm]. Crotonobetaine transport, periplasmatic, no gene assigned.
- Cu2+ [extracellular space] <-> Cu2+ [periplasm]. Cu2+ diffusion extracellular to periplasm, no gene assigned.
- ATP [cytosol] + Cu2+ [periplasm] + Water [cytosol] -> ADP [cytosol] + Cu2+ [cytosol] + proton [cytosol] + hydrogenphosphate [cytosol]. Copper transport via ABC system, periplasmatic, no gene assigned.
- ATP [cytosol] + Cu2+ [cytosol] + Water [cytosol] -> ADP [cytosol] + Cu2+ [periplasm] + proton [cytosol] + hydrogenphosphate [cytosol]. Copper export via ATPase, periplasmatic, no gene assigned.